SRR9222398.asm1 (Gibbons-Lab/2021_microbiome_course_data): Other Amino Acid Metabolism
Organism: an organism or community that the file does not name
3 reactions and 4 genes.
The model file names no subsystems; reactions are grouped by the subsystem or pathway that their identifiers have in BiGG, VMH, KEGG or MetaCyc, so a group may be only a fragment of its pathway.

1. 4 acetamidobutyrate deacetylase, EC 3.5.1.63
   4 Acetamidobutanoate + H2O → 4-Aminobutanoate + Acetate  (cytosol)

2. Amidase, EC 3.5.1.4
   Acetamide + H2O → Acetate + Ammonium  (cytosol)
   Genes: k141_12_8 or k141_151_40

3. Choline dehydrogenase, EC 1.1.1.1
   Choline + NAD+ → Betaine aldehyde + H+ + NADH  (cytosol)
   Genes: k141_33_53 or k141_57_27

Genes: k141_12_8, k141_151_40, k141_33_53, k141_57_27